Glyoxylate and dicarboxylate metabolism in Saccharomyces cerevisiae S288C
Subsystem of Model Exported from COBRA Toolbox (hongzhonglu/yeast_GEM_multi_omics_analysis), a genome-scale metabolic model of Saccharomyces cerevisiae S288C. It holds 7 reactions and 3 genes.

reaction | equation | compartment | EC | gene rule | PMID
catalase | 2 hydrogen peroxide -> 2 H2O + oxygen | cytoplasm | - | CTT1 | -
formate dehydrogenase | formate + NAD -> CO2 + NADH | cytoplasm | - | FDH1 | -
oxalate:CoA ligase (AMP-forming) | ATP + CoA + Oxalate <-> AMP + diphosphate + Oxalyl-CoA | cytoplasm | - | PCS60 | -
2-phosphoglycolate phosphohydrolase | H2O + 2-phosphoglycolate -> phosphate + glycolate | cytoplasm | - | - | -
3-oxalomalate glyoxylate-lyase (oxaloacetate-forming) | 3-oxalomalate(3-) <-> glyoxylate + oxaloacetate | cytoplasm | - | - | -
seed:rxn00681 | CoA + H+ + 2-hydroxyglutarate <-> glyoxylate + H2O + propionyl-CoA | cytoplasm | - | - | -
malate/beta-methylmalate synthase | glyoxylate + H2O + propionyl-CoA -> CoA + H+ + (2R,3S)-3-methylmalate | cytoplasm | - | - | -